One subsystem of LPL_RA1 (Devlin-Moyer/macaw), a genome-scale metabolic model of Lactiplantibacillus plantarum WCFS1: 6 reactions and 3 genes.

- NADH + H+ + Aldophosphamide → NAD+ + Alcophosphamide in the system. alcophosphamide:NAD+ oxidoreductase (EC 1.1.1.1), encoded by lp_1665 or lp_0082.
- H2O + NAD+ + Aldophosphamide → NADH + H+ + Carboxyphosphamide in the system. carboxyphosphamide:NAD+ oxidoreductase (EC 1.2.1.5), encoded by lp_0047.
- H2O + NADP+ + Aldophosphamide → NADPH + H+ + Carboxyphosphamide in the system. carboxyphosphamide:NADP+ oxidoreductase (EC 1.2.1.5), encoded by lp_0047.
- NAD+ + 2-Phenyl-1,3-propanediol monocarbamate → NADH + H+ + 3-Carbamoyl-2-phenylpropionaldehyde in the system. 2-phenyl-1,3-propanediol monocarbamate:NAD+ oxidoreductase (EC 1.1.1.1), encoded by lp_1665 or lp_0082.
- H2O + NAD+ + 3-Carbamoyl-2-phenylpropionaldehyde → NADH + H+ + 3-Carbamoyl-2-phenylpropionic acid in the system. 3-carbamoyl-2-phenylpropionaldehyde:NAD+ oxidoreductase (EC 1.2.1.5), encoded by lp_0047.
- NAD+ + 4-Hydroxy-5-phenyltetrahydro-1,3-oxazin-2-one → NADH + H+ + 5-Phenyl-1,3-oxazinane-2,4-dione in the system. 4-hydroxy-5-phenyltetrahydro-1,3-oxazin-2-one:NAD+ oxidoreductase (EC 1.1.1.1), encoded by lp_1665 or lp_0082.

Genes: lp_1665, lp_0082, lp_0047

Subsystem: Drug metabolism - cytochrome P450